A KEGG organism pathway
Organism: Labrys sp. KNU-23 (Prokaryotes > Bacteria > Alphaproteobacteria > Labrys) (part 10 of 11)
Derived from the reference map by orthology, which does not show that the pathway is active here.

## Further reactions
- 2-Hydroxyhepta-2,4-dienedioate <=> 2,4-Dihydroxyhept-2-enedioate. 2-Hydroxyhepta-2,4-dienedioate + H2O <=> 2,4-Dihydroxyhept-2-enedioate (R06897, EC 4.2.1.-). Catalysed by 2-oxo-hept-3-ene-1,7-dioate hydratase: hpaH (FZC33_03730).
- 2-Oxohept-3-enedioate <=> 2,4-Dihydroxyhept-2-enedioate. 2-Oxohept-3-enedioate + H2O <=> 2,4-Dihydroxyhept-2-enedioate (R04132, EC 4.2.1.-). Catalysed by 2-oxo-hept-3-ene-1,7-dioate hydratase: hpaH.
- L-Ribulose 5-phosphate <=> L-Ribulose. ATP + L-Ribulose <=> ADP + L-Ribulose 5-phosphate (R02439, EC 2.7.1.16). Catalysed by L-ribulokinase: FZC33_15320.
- S-(Hydroxymethyl)glutathione <=> S-Formylglutathione. S-(Hydroxymethyl)glutathione + NAD+ <=> S-Formylglutathione + NADH + H+ (R06983, EC 1.1.1.284). Catalysed by S-(hydroxymethyl)glutathione dehydrogenase / alcohol dehydrogenase: FZC33_24725.
- S-Formylglutathione <=> Formate. S-Formylglutathione + H2O <=> Formate + Glutathione (R00527, EC 3.1.2.12). Catalysed by S-formylglutathione hydrolase: fghA (FZC33_15565).
- 5,6,7,8-Tetrahydromethanopterin + Formaldehyde <=> 5,10-Methylenetetrahydromethanopterin. 5,6,7,8-Tetrahydromethanopterin + Formaldehyde <=> 5,10-Methylenetetrahydromethanopterin + H2O (R08058, EC 4.2.1.147). Catalysed by 5,6,7,8-tetrahydromethanopterin hydro-lyase: fae (FZC33_09350).
- Methylamine <=> N-Methyl-L-glutamate. Methylamine + L-Glutamate <=> Ammonia + N-Methyl-L-glutamate (R01586, EC 2.1.1.21). Catalysed by methylamine---glutamate N-methyltransferase subunit A: FZC33_23775; methylamine---glutamate N-methyltransferase subunit B: FZC33_23780; methylamine---glutamate N-methyltransferase subunit C: FZC33_23785.
- N-Methyl-L-glutamate <=> Formaldehyde. N-Methyl-L-glutamate + Acceptor + H2O <=> L-Glutamate + Formaldehyde + Reduced acceptor (R00609, EC 1.5.99.5). Catalysed by methylglutamate dehydrogenase subunit A: FZC33_13505, FZC33_17250; methylglutamate dehydrogenase subunit B: FZC33_13500, FZC33_17245; methylglutamate dehydrogenase subunit C: FZC33_13495, FZC33_17240; methylglutamate dehydrogenase subunit D: FZC33_13490.
- Dimethylamine <=> Methylamine. Dimethylamine + H2O + Electron-transferring flavoprotein <=> Methylamine + Formaldehyde + Reduced electron-transferring flavoprotein (R01588, EC 1.5.8.1). Catalysed by dimethylamine/trimethylamine dehydrogenase: FZC33_09600, FZC33_21465.
- Trimethylamine <=> Dimethylamine. Trimethylamine + H2O + Electron-transferring flavoprotein <=> Dimethylamine + Formaldehyde + Reduced electron-transferring flavoprotein (R02511, EC 1.5.8.2). Catalysed by dimethylamine/trimethylamine dehydrogenase: FZC33_09600, FZC33_21465.
- Trimethylamine <=> Trimethylamine N-oxide. Trimethylamine + NADPH + H+ + Oxygen <=> Trimethylamine N-oxide + NADP+ + H2O (R05623, EC 1.14.13.148). Catalysed by trimethylamine monooxygenase: FZC33_22020.
- D-Galacturonate <=> D-Galactaro-1,5-lactone. D-Galacturonate + NAD+ <=> D-Galactaro-1,5-lactone + NADH + H+ (R10841, EC 1.1.1.203). Catalysed by uronate dehydrogenase: FZC33_01225.
- D-Galactaro-1,4-lactone <=> 5-Dehydro-4-deoxy-D-glucarate (R10847, EC 5.5.1.27). Catalysed by D-galactarolactone cycloisomerase: FZC33_19190.
- Molybdoenzyme molybdenum cofactor <=> Guanylyl molybdenum cofactor. Molybdoenzyme molybdenum cofactor + GTP <=> Guanylyl molybdenum cofactor + Diphosphate (R11581, EC 2.7.7.77). Catalysed by molybdenum cofactor guanylyltransferase: mobA (FZC33_30330).
- Molybdoenzyme molybdenum cofactor <=> Cytidylyl molybdenum cofactor. Molybdoenzyme molybdenum cofactor + CTP <=> Cytidylyl molybdenum cofactor + Diphosphate (R11582, EC 2.7.7.76). Catalysed by molybdenum cofactor cytidylyltransferase: FZC33_32085.
- 5-Oxoproline <=> L-Glutamate. ATP + 5-Oxoproline + 2 H2O <=> ADP + Orthophosphate + L-Glutamate (R00251, EC 3.5.2.9). Catalysed by 5-oxoprolinase (ATP-hydrolysing) subunit A: FZC33_04260, FZC33_07355, FZC33_27615.
- Propanoate <=> Propanoyl-CoA. ATP + Propanoate + CoA <=> AMP + Diphosphate + Propanoyl-CoA (R00925, EC 6.2.1.1). Catalysed by acetyl-CoA synthetase: FZC33_19525, acs, FZC33_29625.
- Propanoate <=> Propanoyl-CoA. Acetyl-CoA + Propanoate <=> Acetate + Propanoyl-CoA (R00928, EC 2.8.3.1). Catalysed by propionate CoA-transferase: FZC33_02860, FZC33_28045.
- Propanoate <=> Propanoyl phosphate. ATP + Propanoate <=> ADP + Propanoyl phosphate (R01353, EC 2.7.2.1). Catalysed by acetate kinase: FZC33_03140.
- D-Tagatose 6-phosphate <=> D-Tagatose 1,6-bisphosphate. D-Tagatose 6-phosphate + ATP <=> D-Tagatose 1,6-bisphosphate + ADP (R03236, EC 2.7.1.11). Catalysed by ATP-dependent phosphofructokinase / diphosphate-dependent phosphofructokinase: FZC33_14005.
- D-Tagatose 6-phosphate <=> D-Fructose 6-phosphate (R11623, EC 5.1.3.40). Catalysed by D-tagatose 6-phosphate 4-epimerase: FZC33_11895.
- myo-Inositol 4-phosphate <=> myo-Inositol. myo-Inositol 4-phosphate + H2O <=> myo-Inositol + Orthophosphate (R01186, EC 3.1.3.25). Catalysed by myo-inositol-1(or 4)-monophosphatase: FZC33_12270, FZC33_14980, FZC33_16035, FZC33_19755, FZC33_33500.
- Glycerone <=> Glycerone phosphate. Phosphoenolpyruvate + Glycerone <=> Pyruvate + Glycerone phosphate (R01012, EC 2.7.1.121). Catalysed by phosphoenolpyruvate---glycerone phosphotransferase subunit DhaK: FZC33_06390, dhaK (FZC33_06400), dhaK (FZC33_28215); phosphoenolpyruvate---glycerone phosphotransferase subunit DhaL: dhaL (FZC33_06395), dhaL (FZC33_06405), dhaL (FZC33_28190); phosphoenolpyruvate---glycerone phosphotransferase subunit DhaM: dhaM (FZC33_28195).
- Glycerone <=> Glycerol. Glycerol + NAD+ <=> Glycerone + NADH + H+ (R01034, EC 1.1.1.6). Catalysed by glycerol dehydrogenase: FZC33_16570.
- Agmatine <=> N-Carbamoylputrescine. Agmatine + H2O <=> N-Carbamoylputrescine + Ammonia (R01416, EC 3.5.3.12). Catalysed by agmatine deiminase: aguA (FZC33_08550), FZC33_28755, FZC33_28760.
- N-Carbamoylputrescine <=> Putrescine. N-Carbamoylputrescine + H2O <=> Putrescine + CO2 + Ammonia (R01152, EC 3.5.1.53). Catalysed by N-carbamoylputrescine amidase: aguB (FZC33_26000), aguB (FZC33_28750).
- 4-Aminobutyraldehyde <=> 4-Aminobutanoate. 4-Aminobutyraldehyde + NADP+ + H2O <=> 4-Aminobutanoate + NADPH + H+ (R01986, EC 1.2.1.3). Catalysed by aldehyde dehydrogenase (NAD+): FZC33_08650, FZC33_13405, FZC33_15510, FZC33_16595, FZC33_20195.
- 4-Aminobutyraldehyde <=> 4-Aminobutanoate. 4-Aminobutyraldehyde + NAD+ + H2O <=> 4-Aminobutanoate + NADH + H+ (R02549, EC 1.2.1.19, 1.2.1.3). Catalysed by aldehyde dehydrogenase (NAD+): FZC33_08650, FZC33_13405, FZC33_15510, FZC33_16595, FZC33_20195; aminobutyraldehyde dehydrogenase: FZC33_08025.
- Putrescine <=> 4-Aminobutyraldehyde. Putrescine + Pyruvate <=> 4-Aminobutyraldehyde + L-Alanine (R08714, EC 2.6.1.113). Catalysed by putrescine---pyruvate transaminase: FZC33_25210.
- 5-Hydroxy-N-formylkynurenine <=> 5-Hydroxykynurenine. 5-Hydroxy-N-formylkynurenine + H2O <=> 5-Hydroxykynurenine + Formate (R04911, EC 3.5.1.9). Catalysed by arylformamidase: FZC33_02595.
- 3,4-Dihydroxymandelaldehyde <=> 3,4-Dihydroxyphenylethyleneglycol. 3,4-Dihydroxyphenylethyleneglycol + NAD+ <=> 3,4-Dihydroxymandelaldehyde + NADH + H+ (R04880, EC 1.1.1.1). Catalysed by S-(hydroxymethyl)glutathione dehydrogenase / alcohol dehydrogenase: FZC33_24725; alcohol dehydrogenase, propanol-preferring: FZC33_01400, FZC33_02875.
- Creatinine <=> Creatine. Creatinine + H2O <=> Creatine (R01884, EC 3.5.2.10). Catalysed by creatinine amidohydrolase: FZC33_07000, FZC33_16320.
- Creatinine <=> N-Methylhydantoin. Creatinine + H2O <=> N-Methylhydantoin + Ammonia (R02922, EC 3.5.4.21). Catalysed by cytosine/creatinine deaminase: FZC33_08010, FZC33_16525, FZC33_29820.
- N-Methylhydantoin <=> N-Carbamoylsarcosine. ATP + N-Methylhydantoin + 2 H2O <=> ADP + Orthophosphate + N-Carbamoylsarcosine (R03187, EC 3.5.2.14). Catalysed by N-methylhydantoinase A: FZC33_01210, FZC33_04270, FZC33_07100, FZC33_07165, FZC33_07300; N-methylhydantoinase B: FZC33_01215, FZC33_04275, FZC33_07095, FZC33_07170, FZC33_07295.
- L-Glutamate 5-semialdehyde <=> L-Glutamate. L-Glutamate 5-semialdehyde + NAD+ + H2O <=> L-Glutamate + NADH + H+ (R00245, EC 1.2.1.88). Catalysed by RHH-type transcriptional regulator, proline utilization regulon repressor / proline dehydrogenase / delta 1-pyrroline-5-carboxylate dehydrogenase: putA.
- 3'-Phosphoadenylyl sulfate <=> Adenylyl sulfate. 3'-Phosphoadenylyl sulfate + H2O <=> Adenylyl sulfate + Orthophosphate (R00508, EC 3.1.3.7). Catalysed by 3'(2'), 5'-bisphosphate nucleotidase: cysQ (FZC33_27870).
- D-Tagatose <=> D-Tagatose 6-phosphate. ATP + D-Tagatose <=> ADP + D-Tagatose 6-phosphate (R02927, EC 2.7.1.101). Catalysed by tagatose kinase: FZC33_22675.
- D-Galactose <=> D-Galactono-1,4-lactone. D-Galactose + NAD+ <=> D-Galactono-1,4-lactone + NADH + H+ (R01094, EC 1.1.1.48). Catalysed by D-galactose 1-dehydrogenase: FZC33_22290.
- D-Galactose <=> D-Galactono-1,4-lactone. D-Galactose + NADP+ <=> D-Galactono-1,4-lactone + NADPH + H+ (R01097, EC 1.1.1.48). Catalysed by D-galactose 1-dehydrogenase: FZC33_22290.
- Arabinan <=> L-Arabinose. Arabinan + H2O <=> Arabinan + L-Arabinose (R01762, EC 3.2.1.55). Catalysed by alpha-L-arabinofuranosidase: FZC33_29230.
- Raffinose <=> Sucrose. Raffinose + H2O <=> D-Galactose + Sucrose (R01103, EC 3.2.1.22). Catalysed by alpha-galactosidase: FZC33_06105, FZC33_23095.
- Melibiose <=> D-Glucose. Melibiose + H2O <=> D-Galactose + D-Glucose (R01101, EC 3.2.1.22). Catalysed by alpha-galactosidase: FZC33_06105, FZC33_23095.
- D-Gal alpha 1->6D-Gal alpha 1->6D-Glucose <=> D-Galactose. D-Gal alpha 1->6D-Gal alpha 1->6D-Glucose + H2O <=> D-Galactose + Melibiose (R05549, EC 3.2.1.22). Catalysed by alpha-galactosidase: FZC33_06105, FZC33_23095.
- Raffinose <=> Stachyose. Stachyose + H2O <=> Raffinose + D-Galactose (R03634, EC 3.2.1.22). Catalysed by alpha-galactosidase: FZC33_06105, FZC33_23095.
- sn-Glycerol 3-phosphate <=> Glycerone phosphate. sn-Glycerol 3-phosphate + NAD+ <=> Glycerone phosphate + NADH + H+ (R00842, EC 1.1.1.94). Catalysed by glycerol-3-phosphate dehydrogenase (NAD(P)+): FZC33_23005.
- sn-Glycerol 3-phosphate <=> Glycerone phosphate. sn-Glycerol 3-phosphate + NADP+ <=> Glycerone phosphate + NADPH + H+ (R00844, EC 1.1.1.94). Catalysed by glycerol-3-phosphate dehydrogenase (NAD(P)+): FZC33_23005.
- sn-Glycerol 3-phosphate <=> Glycerol. ATP + Glycerol <=> ADP + sn-Glycerol 3-phosphate (R00847, EC 2.7.1.30). Catalysed by glycerol kinase: FZC33_02080, FZC33_21210, glpK (FZC33_33065).
- sn-Glycerol 3-phosphate <=> Glycerone phosphate. sn-Glycerol 3-phosphate + FAD <=> Glycerone phosphate + FADH2 (R00848, EC 1.1.5.3). Catalysed by glycerol-3-phosphate dehydrogenase: FZC33_03390, FZC33_21200, FZC33_23480, FZC33_33070.
- sn-Glycerol 3-phosphate <=> 1-Acyl-sn-glycerol 3-phosphate. Acyl phosphate + sn-Glycerol 3-phosphate <=> 1-Acyl-sn-glycerol 3-phosphate + Orthophosphate (R12241, EC 2.3.1.275). Catalysed by acyl phosphate:glycerol-3-phosphate acyltransferase: FZC33_00290, plsY (FZC33_10310).
- 1,2-Diacyl-sn-glycerol <=> Phosphatidate. ATP + 1,2-Diacyl-sn-glycerol <=> ADP + Phosphatidate (R02240, EC 2.7.1.107). Catalysed by diacylglycerol kinase (ATP): FZC33_30210.
- 1,2-Diacyl-sn-glycerol <=> 3-D-Glucosyl-1,2-diacylglycerol. UDP-glucose + 1,2-Diacyl-sn-glycerol <=> UDP + 3-D-Glucosyl-1,2-diacylglycerol (R02689, EC 2.4.1.315). Catalysed by processive 1,2-diacylglycerol beta-glucosyltransferase: FZC33_19140.
- 3-D-Glucosyl-1,2-diacylglycerol <=> Diglucosyldiacylglycerol. 3-D-Glucosyl-1,2-diacylglycerol + UDP-glucose <=> Diglucosyldiacylglycerol + UDP (R04377, EC 2.4.1.315). Catalysed by processive 1,2-diacylglycerol beta-glucosyltransferase: FZC33_19140.
- N-Acetyl-D-glucosamine 6-phosphate <=> D-Glucosamine 6-phosphate. N-Acetyl-D-glucosamine 6-phosphate + H2O <=> D-Glucosamine 6-phosphate + Acetate (R02059, EC 3.5.1.25). Catalysed by N-acetylglucosamine-6-phosphate deacetylase: nagA (FZC33_26805), FZC33_27750, nagA (FZC33_29030).
- 1-Aminocyclopropane-1-carboxylate <=> 2-Oxobutanoate. 1-Aminocyclopropane-1-carboxylate + H2O <=> 2-Oxobutanoate + Ammonia (R00997, EC 3.5.99.7). Catalysed by 1-aminocyclopropane-1-carboxylate deaminase: FZC33_02630.
- Lactosylceramide <=> Globotriaosylceramide. H2O + Globotriaosylceramide <=> D-Galactose + Lactosylceramide (R05961, EC 3.2.1.22). Catalysed by alpha-galactosidase: FZC33_06105, FZC33_23095.
- Globotriaosylceramide <=> Globoside. H2O + Globoside <=> N-Acetyl-D-galactosamine + Globotriaosylceramide (R05963, EC 3.2.1.52). Catalysed by hexosaminidase: FZC33_29045.
- GM3 <=> GM2. GM2 + H2O <=> GM3 + N-Acetyl-D-galactosamine (R06004, EC 3.2.1.52). Catalysed by hexosaminidase: FZC33_29045.
- Pectate <=> 4-(4-Deoxy-alpha-D-gluc-4-enuronosyl)-D-galacturonate. Pectate <=> 4-(4-Deoxy-alpha-D-gluc-4-enuronosyl)-D-galacturonate + Pectate (R02361, EC 4.2.2.2). Catalysed by pectate lyase: FZC33_02005.
- 5-Dehydro-4-deoxy-D-glucuronate <=> (4S)-4,6-Dihydroxy-2,5-dioxohexanoate (R04383, EC 5.3.1.17). Catalysed by 4-deoxy-L-threo-5-hexosulose-uronate ketol-isomerase: kduI (FZC33_22940).
- 4-Deoxy-L-threo-hex-4-enopyranuronate <=> 5-Dehydro-4-deoxy-D-glucuronate (R13196, EC 4.2.99.25). Catalysed by unsaturated pyranuronate lyase: FZC33_24040, FZC33_29200.
- CDP-diacylglycerol <=> Phosphatidylglycerophosphate. CDP-diacylglycerol + sn-Glycerol 3-phosphate <=> CMP + Phosphatidylglycerophosphate (R01801, EC 2.7.8.5). Catalysed by CDP-diacylglycerol---glycerol-3-phosphate 3-phosphatidyltransferase: pgsA (FZC33_14065), FZC33_29135.
- CDP-diacylglycerol + Phosphatidylglycerol <=> Cardiolipin. Phosphatidylglycerol + CDP-diacylglycerol <=> Cardiolipin + CMP (R02030, EC 2.7.8.41). Catalysed by cardiolipin synthase (CMP-forming): pgsA, FZC33_32865.
- Cardiolipin <=> Phosphatidylglycerol. 2 Phosphatidylglycerol <=> Cardiolipin + Glycerol (R07390, EC 2.7.8.-). Catalysed by cardiolipin synthase A/B: cls (FZC33_32950).
- D-Glucose 6-phosphate <=> D-Glucose. ATP + D-Glucose <=> ADP + D-Glucose 6-phosphate (R00299, EC 2.7.1.2). Catalysed by glucokinase: FZC33_19220; glucokinase: FZC33_20090.
- D-Glucose 6-phosphate <=> D-Fructose 6-phosphate (R00771, EC 5.3.1.9). Catalysed by glucose-6-phosphate isomerase: FZC33_29765; glucose-6-phosphate isomerase, archaeal: FZC33_16550.
- D-Ornithine <=> 5-Amino-2-oxopentanoic acid. D-Ornithine + 2-Oxo acid <=> 5-Amino-2-oxopentanoic acid + D-Amino acid (R02459, EC 2.6.1.21). Catalysed by D-alanine transaminase: FZC33_33020.
- Lactosylceramide sulfate <=> Gangliotriaosylceramide-II3 sulfate. Gangliotriaosylceramide-II3 sulfate + H2O <=> Lactosylceramide sulfate + N-Acetyl-D-galactosamine (R12963, EC 3.2.1.52). Catalysed by hexosaminidase: FZC33_29045.
- Glutathione <=> Cys-Gly. Glutathione + H2O <=> Cys-Gly + L-Glutamate (R00494, EC 3.4.19.13). Catalysed by gamma-glutamyltranspeptidase / glutathione hydrolase: ggt (FZC33_10135), ggt (FZC33_22635).
- Cys-Gly <=> Glycine + L-Cysteine. Cys-Gly + H2O <=> L-Cysteine + Glycine (R00899, EC 3.4.11.1, 3.4.11.2). Catalysed by leucyl aminopeptidase: FZC33_08860, FZC33_21640, FZC33_30435; aminopeptidase N: pepN (FZC33_29475).
- Glutathione <=> (5-L-Glutamyl)-L-amino acid. Glutathione + L-Amino acid <=> Cys-Gly + (5-L-Glutamyl)-L-amino acid (R01262, EC 2.3.2.2). Catalysed by gamma-glutamyltranspeptidase / glutathione hydrolase: ggt.
- Glutathione <=> R-S-Glutathione. RX + Glutathione <=> Halide + R-S-Glutathione (R03522, EC 2.5.1.18). Catalysed by glutathione S-transferase: FZC33_08135, gstA (FZC33_08140), FZC33_14100, FZC33_17310, FZC33_19225, FZC33_20045, FZC33_21065, FZC33_25095, FZC33_25140, FZC33_25225, FZC33_27100, FZC33_29865, FZC33_31620, FZC33_31845.
- R-S-Glutathione <=> R-S-Cysteinylglycine. R-S-Glutathione + H2O <=> R-S-Cysteinylglycine + L-Glutamate (R03916, EC 2.3.2.2). Catalysed by gamma-glutamyltranspeptidase / glutathione hydrolase: ggt.
- R-S-Cysteinylglycine <=> S-Substituted L-cysteine. R-S-Cysteinylglycine + H2O <=> S-Substituted L-cysteine + Glycine (R04951, EC 3.4.11.1, 3.4.11.2). Catalysed by leucyl aminopeptidase: FZC33_08860, FZC33_21640, FZC33_30435; aminopeptidase N: pepN.
- Glutathione disulfide <=> Glutathione. 2 Glutathione + NADP+ <=> Glutathione disulfide + NADPH + H+ (R00115, EC 1.8.1.7). Catalysed by glutathione reductase (NADPH): gor (FZC33_30140).
- Glutathione <=> 5-Oxoproline + Cys-Gly. Glutathione <=> Cys-Gly + 5-Oxoproline (R11861, EC 4.3.2.7). Catalysed by glutathione-specific gamma-glutamylcyclotransferase: FZC33_17960.
- Glutathione disulfide <=> Glutathione. 2 Glutathione + ROOH <=> Glutathione disulfide + H2O + ROH (R12578, EC 1.11.1.27). Catalysed by glutaredoxin/glutathione-dependent peroxiredoxin: FZC33_15260.
- L-Fuculose 1-phosphate <=> Glycerone phosphate. L-Fuculose 1-phosphate <=> Glycerone phosphate + (S)-Lactaldehyde (R02262, EC 4.1.2.17). Catalysed by L-fuculose-phosphate aldolase: FZC33_02765, FZC33_25425.
- L-Fucose <=> L-Fucono-1,5-lactone. L-Fucose + NAD+ <=> L-Fucono-1,5-lactone + NADH + H+ (R08926, EC 1.1.1.122). Catalysed by D-threo-aldose 1-dehydrogenase: FZC33_02890, FZC33_12100, FZC33_17510, FZC33_22320.
- (R)-2,3-Dihydroxypropane-1-sulfonate <=> (2R)-3-Sulfolactate. (R)-2,3-Dihydroxypropane-1-sulfonate + 2 NAD+ + H2O <=> (2R)-3-Sulfolactate + 2 NADH + 2 H+ (R09545, EC 1.1.1.308). Catalysed by sulfopropanediol 3-dehydrogenase: hisD (FZC33_00875), hisD (FZC33_14695).
- Nitroalkane <=> Nitrite. Ethylnitronate + Oxygen + Reduced FMN <=> Acetaldehyde + Nitrite + FMN + H2O (R00025, EC 1.13.12.16). Catalysed by nitronate monooxygenase: FZC33_25545.
- Peptide <=> L-Proline. Peptide + H2O <=> L-Proline + Peptide (R00135, EC 3.4.11.5). Catalysed by proline iminopeptidase: pip (FZC33_32525).
- (R)-Malate <=> Pyruvate. (R)-Malate + NAD+ <=> Pyruvate + CO2 + NADH + H+ (R00215, EC 1.1.1.83). Catalysed by tartrate dehydrogenase/decarboxylase / D-malate dehydrogenase: FZC33_04835.
- 4-Hydroxy-2-oxoglutarate <=> Glyoxylate. 4-Hydroxy-2-oxoglutarate <=> Pyruvate + Glyoxylate (R00470, EC 4.1.3.42). Catalysed by 2-dehydro-3-deoxyphosphogluconate aldolase / (4S)-4-hydroxy-2-oxoglutarate aldolase: eda.
- L-Asparagine <=> L-Aspartate. L-Asparagine + H2O <=> L-Aspartate + Ammonia (R00485, EC 3.5.1.1). Catalysed by L-asparaginase: FZC33_31970.
- Formamide <=> Ammonia. Formamide + H2O <=> Formate + Ammonia (R00524, EC 3.5.1.49). Catalysed by formamidase: FZC33_20390.
- L-Asparagine <=> L-Aspartate. ATP + L-Aspartate + L-Glutamine + H2O <=> AMP + Diphosphate + L-Asparagine + L-Glutamate (R00578, EC 6.3.5.4). Catalysed by asparagine synthase (glutamine-hydrolysing): asnB (FZC33_05535).
- ITP <=> IMP. ITP + H2O <=> IMP + Diphosphate (R00720, EC 3.6.1.66). Catalysed by XTP/dITP diphosphohydrolase: rdgB; nucleoside triphosphate diphosphatase: mazG.
- ITP <=> IDP. ATP + IDP <=> ADP + ITP (R00722, EC 2.7.4.6). Catalysed by nucleoside-diphosphate kinase: FZC33_30500.
- Ethanol <=> Acetaldehyde. Ethanol + NAD+ <=> Acetaldehyde + NADH + H+ (R00754, EC 1.1.1.1). Catalysed by S-(hydroxymethyl)glutathione dehydrogenase / alcohol dehydrogenase: FZC33_24725; alcohol dehydrogenase, propanol-preferring: FZC33_01400, FZC33_02875.
- Mannitol <=> D-Fructose. Mannitol + NAD+ <=> D-Fructose + NADH + H+ (R00868, EC 1.1.1.67). Catalysed by mannitol 2-dehydrogenase: FZC33_08425, FZC33_22500.
- D-Sorbitol <=> D-Fructose. D-Sorbitol + NAD+ <=> D-Fructose + NADH + H+ (R00875, EC 1.1.1.14). Catalysed by L-iditol 2-dehydrogenase: FZC33_14945, FZC33_16575.
- D-Ribose <=> D-Ribose 5-phosphate. ATP + D-Ribose <=> ADP + D-Ribose 5-phosphate (R01051, EC 2.7.1.15). Catalysed by ribokinase: FZC33_09500, FZC33_21545, FZC33_27210.
- O-Acetyl-L-homoserine <=> L-Homocysteine. O-Acetyl-L-homoserine + Hydrogen sulfide <=> L-Homocysteine + Acetate (R01287, EC 2.5.1.49). Catalysed by O-acetylhomoserine (thiol)-lyase: FZC33_30595, FZC33_33460.
- Acyl-[acyl-carrier protein] <=> trans-2,3-Dehydroacyl-[acyl-carrier protein]. Acyl-[acyl-carrier protein] + NADP+ <=> trans-2,3-Dehydroacyl-[acyl-carrier protein] + NADPH + H+ (R01404, EC 1.3.1.10). Catalysed by enoyl-[acyl-carrier protein] reductase I: fabI.
- 5-Methylcytosine <=> Thymine. 5-Methylcytosine + H2O <=> Thymine + Ammonia (R01411, EC 3.5.4.1). Catalysed by cytosine/creatinine deaminase: FZC33_08010, FZC33_16525, FZC33_29820.
- D-Xylose <=> D-Xylonolactone. D-Xylose + NAD+ <=> D-Xylonolactone + NADH + H+ (R01429, EC 1.1.1.175). Catalysed by D-xylose 1-dehydrogenase: FZC33_21560.
- D-Xylonate <=> 2-Dehydro-3-deoxy-D-xylonate. D-Xylonate <=> 2-Dehydro-3-deoxy-D-xylonate + H2O (R02429, EC 4.2.1.82). Catalysed by xylonate dehydratase: FZC33_16795.
- Cob(I)alamin <=> Cobamide coenzyme. ATP + Cob(I)alamin <=> Triphosphate + Cobamide coenzyme (R01492, EC 2.5.1.17). Catalysed by cob(I)alamin adenosyltransferase: FZC33_18290; cob(I)alamin adenosyltransferase: cobO.
- Deoxycytidine <=> dCMP. dCMP + H2O <=> Deoxycytidine + Orthophosphate (R01664, EC 3.1.3.5, 3.1.3.89). Catalysed by 5'/3'-nucleotidase: surE; 5'-nucleotidase: FZC33_14415; 5'-nucleotidase / UDP-sugar diphosphatase: FZC33_16840.
- Pyridoxal <=> Pyridoxine. Pyridoxine + NADP+ <=> Pyridoxal + NADPH + H+ (R01708, EC 1.1.1.65). Catalysed by pyridoxine 4-dehydrogenase: FZC33_15415.
- Pyridoxal <=> Pyridoxamine. Pyridoxamine + H2O + Oxygen <=> Pyridoxal + Ammonia + Hydrogen peroxide (R01710, EC 1.4.3.5). Catalysed by pyridoxamine 5'-phosphate oxidase: pdxH.
- Pyridoxal <=> Pyridoxine. Pyridoxine + Oxygen <=> Pyridoxal + Hydrogen peroxide (R01711, EC 1.4.3.5). Catalysed by pyridoxamine 5'-phosphate oxidase: pdxH.
- (R)-S-Lactoylglutathione <=> (R)-Lactate. (R)-S-Lactoylglutathione + H2O <=> Glutathione + (R)-Lactate (R01736, EC 3.1.2.6). Catalysed by hydroxyacylglutathione hydrolase: gloB (FZC33_17455).
- O-Acetyl-L-homoserine <=> L-Homoserine. Acetyl-CoA + L-Homoserine <=> CoA + O-Acetyl-L-homoserine (R01776, EC 2.3.1.31). Catalysed by homoserine O-acetyltransferase/O-succinyltransferase: FZC33_19620, FZC33_33745; homoserine O-succinyltransferase/O-acetyltransferase: FZC33_31695.
- D-Glucosamine <=> D-Glucosamine 6-phosphate. ATP + D-Glucosamine <=> ADP + D-Glucosamine 6-phosphate (R01961, EC 2.7.1.8). Catalysed by glucosamine kinase: FZC33_26820, FZC33_29035.
- O-Acetyl-L-homoserine <=> L-Homocysteine. O-Acetyl-L-homoserine + Thiosulfate + Thioredoxin + H+ <=> L-Homocysteine + Sulfite + Thioredoxin disulfide + Acetate (R02026). Catalysed by cystathionine gamma-synthase: metB; O-acetylhomoserine (thiol)-lyase: FZC33_30595, FZC33_33460.
- Imidazole-4-acetaldehyde <=> Imidazole-4-acetate. Imidazole-4-acetaldehyde + NAD+ + H2O <=> Imidazole-4-acetate + NADH + H+ (R04065, EC 1.2.1.3). Catalysed by aldehyde dehydrogenase (NAD+): FZC33_08650, FZC33_13405, FZC33_15510, FZC33_16595, FZC33_20195.
- (S)-Lactaldehyde <=> Methylglyoxal. (S)-Lactaldehyde + NAD+ <=> Methylglyoxal + NADH + H+ (R10715, EC 1.1.1.6). Catalysed by glycerol dehydrogenase: FZC33_16570.
- Nicotinamide-beta-riboside <=> Nicotinamide D-ribonucleotide. Nicotinamide D-ribonucleotide + H2O <=> Nicotinamide-beta-riboside + Orthophosphate (R02323, EC 3.1.3.5). Catalysed by 5'/3'-nucleotidase: surE; 5'-nucleotidase / UDP-sugar diphosphatase: FZC33_16840.
- Nicotinamide D-ribonucleotide <=> NAD+. NAD+ + H2O <=> AMP + Nicotinamide D-ribonucleotide (R00103, EC 3.6.1.22, 3.6.1.9). Catalysed by NAD+ diphosphatase: nudC; nucleoside triphosphate diphosphatase: mazG.
- Nicotinamide D-ribonucleotide <=> NAD+. ATP + Nicotinamide D-ribonucleotide <=> Diphosphate + NAD+ (R00137, EC 2.7.7.18). Catalysed by nicotinate-nucleotide adenylyltransferase: FZC33_20505.
- Nicotinamide D-ribonucleotide <=> Nicotinate D-ribonucleotide. Nicotinamide D-ribonucleotide + H2O <=> Nicotinate D-ribonucleotide + Ammonia (R02322, EC 3.5.1.42). Catalysed by nicotinamide-nucleotide amidase: FZC33_33220.
- L-Rhamnulose <=> L-Rhamnulose 1-phosphate. ATP + L-Rhamnulose <=> ADP + L-Rhamnulose 1-phosphate (R03014, EC 2.7.1.5). Catalysed by rhamnulokinase: FZC33_02755.
- L-Rhamnonate <=> 2-Dehydro-3-deoxy-L-rhamnonate. L-Rhamnonate <=> 2-Dehydro-3-deoxy-L-rhamnonate + H2O (R03774, EC 4.2.1.90). Catalysed by L-rhamnonate dehydratase: rhmD (FZC33_26775).
- 2-Dehydro-3-deoxy-L-rhamnonate <=> 2,4-Diketo-3-deoxy-L-fuconate. 2-Dehydro-3-deoxy-L-rhamnonate + NAD+ <=> 2,4-Diketo-3-deoxy-L-fuconate + NADH + H+ (R11339, EC 1.1.1.401). Catalysed by 2-dehydro-3-deoxy-L-rhamnonate dehydrogenase (NAD+): FZC33_13720, FZC33_22295, FZC33_26780.
- 2,4-Diketo-3-deoxy-L-fuconate <=> (S)-Lactate. 2,4-Diketo-3-deoxy-L-fuconate + H2O <=> (S)-Lactate + Pyruvate (R10691, EC 3.7.1.26). Catalysed by 2,4-didehydro-3-deoxy-L-rhamnonate hydrolase: FZC33_32650.
- Deoxycytidine <=> Deoxyuridine. Deoxycytidine + H2O <=> Deoxyuridine + Ammonia (R02485, EC 3.5.4.5). Catalysed by cytidine deaminase: FZC33_26360.
- Deoxyuridine <=> dUMP. dUMP + H2O <=> Deoxyuridine + Orthophosphate (R02102, EC 3.1.3.5, 3.1.3.89). Catalysed by 5'/3'-nucleotidase: surE; 5'-nucleotidase: FZC33_14415; 5'-nucleotidase / UDP-sugar diphosphatase: FZC33_16840.
- Deoxyuridine <=> Uracil. Deoxyuridine + Orthophosphate <=> Uracil + 2-Deoxy-D-ribose 1-phosphate (R02484, EC 2.4.2.4). Catalysed by thymidine phosphorylase: deoA.
- (R)-Lactaldehyde <=> Methylglyoxal. (R)-Lactaldehyde + NAD+ <=> Methylglyoxal + NADH + H+ (R02527, EC 1.1.1.79). Catalysed by glyoxylate/hydroxypyruvate reductase: FZC33_24975.
- (R)-S-Lactoylglutathione <=> Methylglyoxal. (R)-S-Lactoylglutathione <=> Glutathione + Methylglyoxal (R02530, EC 4.4.1.5). Catalysed by lactoylglutathione lyase: FZC33_10465, FZC33_19010, FZC33_19065.
- beta-D-Fructose 6-phosphate <=> alpha-D-Glucose 6-phosphate. alpha-D-Glucose 6-phosphate <=> beta-D-Fructose 6-phosphate (R02740, EC 5.3.1.9). Catalysed by glucose-6-phosphate isomerase: FZC33_29765; glucose-6-phosphate isomerase, archaeal: FZC33_16550.
- 2-Deoxy-D-ribose 1-phosphate <=> 2-Deoxy-D-ribose 5-phosphate (R02749, EC 5.4.2.7). Catalysed by phosphopentomutase: FZC33_26355.
- 2-Deoxy-D-ribose 5-phosphate <=> D-Glyceraldehyde 3-phosphate. 2-Deoxy-D-ribose 5-phosphate <=> D-Glyceraldehyde 3-phosphate + Acetaldehyde (R01066, EC 4.1.2.4). Catalysed by deoxyribose-phosphate aldolase: deoC (FZC33_16590).
- 2-Deoxy-D-ribose 5-phosphate <=> Deoxyribose. 2-Deoxy-D-ribose 5-phosphate + ADP <=> Deoxyribose + ATP (R02750, EC 2.7.1.15). Catalysed by ribokinase: FZC33_09500, FZC33_21545, FZC33_27210.
- 3-Oxoacyl-[acyl-carrier protein] <=> (3R)-3-Hydroxyacyl-[acyl-carrier protein]. (3R)-3-Hydroxyacyl-[acyl-carrier protein] + NADP+ <=> 3-Oxoacyl-[acyl-carrier protein] + NADPH + H+ (R02767, EC 1.1.1.100). Catalysed by 3-oxoacyl-[acyl-carrier protein] reductase: FZC33_01750, FZC33_02020, FZC33_02795, FZC33_06020, FZC33_06025, FZC33_07175, FZC33_13600, FZC33_17910, FZC33_19505, FZC33_26765, FZC33_28715, FZC33_30000, fabG.
- (3R)-3-Hydroxyacyl-[acyl-carrier protein] <=> trans-2,3-Dehydroacyl-[acyl-carrier protein]. (3R)-3-Hydroxyacyl-[acyl-carrier protein] <=> trans-2,3-Dehydroacyl-[acyl-carrier protein] + H2O (R10208, EC 4.2.1.59). Catalysed by 3-hydroxyacyl-[acyl-carrier protein] dehydratase / trans-2-decenoyl-[acyl-carrier protein] isomerase: fabA; 3-hydroxyacyl-[acyl-carrier-protein] dehydratase: fabZ.
- UDP-N-acetylmuramoyl-L-alanine <=> UDP-N-acetylmuramoyl-L-alanyl-D-glutamate. ATP + UDP-N-acetylmuramoyl-L-alanine + D-Glutamate <=> ADP + Orthophosphate + UDP-N-acetylmuramoyl-L-alanyl-D-glutamate (R02783, EC 6.3.2.9). Catalysed by UDP-N-acetylmuramoylalanine--D-glutamate ligase: FZC33_13040.

The pathway described above: Metabolic pathways - Labrys sp. KNU-23
KEGG pathway lne01100
